One subsystem of SRR9222274.asm1 (Gibbons-Lab/2021_microbiome_course_data), a genome-scale metabolic model of an organism or community that the file does not name: 33 reactions and 22 genes.
The model file names no subsystems; reactions are grouped by the subsystem or pathway that their identifiers have in BiGG, VMH, KEGG or MetaCyc, so a group may be only a fragment of its pathway.

1. 4-aminobutyrate transaminase, EC 2.6.1.19
   4-Aminobutanoate + 2-Oxoglutarate → L-Glutamate + Succinic semialdehyde  (cytosol)
   Genes: k141_164_6

2. N-acetylglutamate synthase, EC 2.3.1.1
   Acetyl-CoA + L-Glutamate → N-Acetyl-L-glutamate + CoA + H+  (cytosol)
   Genes: k141_164_7 or k141_164_8

3. Acetylglutamate kinase, EC 2.7.2.8
   N-Acetyl-L-glutamate + ATP → N-Acetyl-L-glutamyl 5-phosphate + ADP  (cytosol)
   Genes: k141_164_7

4. N-acetyl-g-glutamyl-phosphate reductase, EC 1.2.1.38
   N-Acetyl-L-glutamate 5-semialdehyde + NADP+ + Phosphate ⇌ N-Acetyl-L-glutamyl 5-phosphate + H+ + NADPH  (cytosol)
   Genes: k141_164_9

5. Acetylornithine transaminase, EC 2.6.1.11
   N2-Acetyl-L-ornithine + 2-Oxoglutarate ⇌ N-Acetyl-L-glutamate 5-semialdehyde + L-Glutamate  (cytosol)
   Genes: k141_164_6

6. Glutamate 5-kinase, EC 2.7.2.11
   ATP + L-Glutamate → ADP + L-Glutamate 5-phosphate  (cytosol)
   Genes: k141_239_73 or k141_239_74

7. Glutamate-5-semialdehyde dehydrogenase, EC 1.2.1.41
   L-Glutamate 5-phosphate + H+ + NADPH → L-Glutamate 5-semialdehyde + NADP+ + Phosphate  (cytosol)
   Genes: k141_239_74

8. L-glutamate 5-semialdehyde dehydratase (spontaneous)
   L-Glutamate 5-semialdehyde → 1-Pyrroline-5-carboxylate + H2O + H+  (cytosol)
   Genes: none (spontaneous)

9. Pyrroline-5-carboxylate reductase, EC 1.5.1.2
   1-Pyrroline-5-carboxylate + 2 H+ + NADPH → NADP+ + L-Proline  (cytosol)
   Genes: k141_239_72

10. Pyrroline-5-carboxylate reductase(nadh), EC 1.5.1.2, 1.5.99.8
   1-Pyrroline-5-carboxylate + 2 H+ + NADH → NAD+ + L-Proline  (cytosol)
   Genes: k141_239_72

11. Ornithine transaminase, EC 2.6.1.13
   2-Oxoglutarate + Ornithine ⇌ L-Glutamate 5-semialdehyde + L-Glutamate  (cytosol)
   Genes: k141_164_6

12. Glutamate 5 semialdehyde dehydrogenase, EC 1.2.1.41
   L-Glutamate 5-phosphate + H+ + NADH → L-Glutamate 5-semialdehyde + NAD+ + Phosphate  (cytosol)
   Genes: k141_239_74

13. Acetylornithine deacetylase, EC 3.5.1.14, 3.5.1.16
   N2-Acetyl-L-ornithine + H2O → Acetate + Ornithine  (cytosol)
   Genes: k141_164_8 or k141_216_41

14. Ornithine carbamoyltransferase, EC 2.1.3.3
   Carbamoyl phosphate + Ornithine ⇌ L-Citrulline + H+ + Phosphate  (cytosol)
   Genes: k141_164_5 or k141_168_20 or (k141_164_5 and k141_168_20)

15. Argininosuccinate synthase, EC 6.3.4.5
   L-Aspartate + ATP + L-Citrulline → AMP + N(omega)-(L-Arginino)succinate + H+ + Diphosphate  (cytosol)
   Genes: k141_164_10 or k141_164_11 or k141_17_31

16. Argininosuccinate lyase, EC 4.3.2.1
   N(omega)-(L-Arginino)succinate ⇌ L-Arginine + Fumarate  (cytosol)
   Genes: k141_164_10

17. Arginine decarboxylase, EC 4.1.1.19
   L-Arginine + H+ → Agmatine + CO2  (cytosol)
   Genes: k141_57_5

18. Agmatinase, EC 3.5.3.11
   Agmatine + H2O → Putrescine + Urea  (cytosol)
   Genes: k141_57_7

19. Spermidine synthase, EC 2.5.1.16
   S-Adenosylmethioninamine + Putrescine → 5-Methylthioadenosine + H+ + Spermidine  (cytosol)
   Genes: k141_57_6

20. Methylthioadenosine nucleosidase, EC 3.2.2.16, 3.2.2.9
   5-Methylthioadenosine + H2O → 5-Methylthio-D-ribose + Adenine  (cytosol)
   Genes: k141_224_35

21. 5-methylthioribose kinase, EC 2.7.1.100
   5-Methylthio-D-ribose + ATP → 5-Methylthio-5-deoxy-D-ribose 1-phosphate + ADP + H+  (cytosol)

22. 5-methylthioribose-1-phosphate isomerase, EC 5.3.1.23
   5-Methylthio-5-deoxy-D-ribose 1-phosphate ⇌ 5-Methylthio-5-deoxy-D-ribulose 1-phosphate  (cytosol)

23. 5-Methylthio-5-deoxy-D-ribulose 1-phosphate dehydratase, EC 4.2.1.109
   5-Methylthio-5-deoxy-D-ribulose 1-phosphate → 2,3-diketo-5-methylthio-1-phosphopentane + H2O  (cytosol)

24. Arginine racemase
   L-Arginine ⇌ D-Arginine  (cytosol)
   Genes: k141_20_68

25. Ornithine carbamoyltransferase  catabolic
   L-Citrulline + H+ + Phosphate → Carbamoyl phosphate + Ornithine  (cytosol)
   Genes: k141_168_20

26. Ornithine Decarboxylase, EC 4.1.1.17
   H+ + Ornithine → CO2 + Putrescine  (cytosol)
   Genes: k141_57_5

27. Adenosylmethionine decarboxylase, EC 4.1.1.50
   S-Adenosyl-L-methionine + H+ → S-Adenosylmethioninamine + CO2  (cytosol)

28. Carbamoyl-phosphate synthase (glutamine-hydrolysing), EC 6.3.5.5
   2 ATP + L-Glutamine + H2O + Bicarbonate → 2 ADP + Carbamoyl phosphate + L-Glutamate + 2 H+ + Phosphate  (cytosol)
   Genes: k141_20_6 or k141_20_7 or k141_239_30 or (k141_20_6 and k141_20_7)

29. L erythro 4 Hydroxyglutamate2 oxoglutarate aminotransferase, EC 2.6.1.23
   2-Oxoglutarate + L erythro 4 Hydroxyglutamate → 4 Hydroxy 2 oxoglutarate + L-Glutamate  (cytosol)
   Genes: k141_180_64

30. L hydroxyproline reductase  NAD, EC 1.5.1.12, 1.5.1.2
   L 1 Pyrroline 3 hydroxy 5 carboxylate + 2 H+ + NADH → Trans 4 Hydroxy L proline + NAD+  (cytosol)
   Genes: k141_239_72

31. L hydroxyproline reductase  NADP, EC 1.5.1.12, 1.5.1.2
   L 1 Pyrroline 3 hydroxy 5 carboxylate + 2 H+ + NADPH ⇌ Trans 4 Hydroxy L proline + NADP+  (cytosol)
   Genes: k141_239_72

32. Trans-4-Hydroxy-L-proline:NAD+ 5-oxidoreductase Arginine and proline metabolism EC:1.5.1.2, EC 1.5.1.12
   Trans 4 Hydroxy L proline + NAD+ ⇌ L 1 Pyrroline 3 hydroxy 5 carboxylate + 2 H+ + NADH  (cytosol)
   Genes: k141_239_72

33. L-1-pyrroline-3-hydroxy-5-carboxylate dehydrogenase, EC 1.2.1.88, 1.5.1.12
   L 1 Pyrroline 3 hydroxy 5 carboxylate + 2 H2O + NAD+ → L erythro 4 Hydroxyglutamate + H+ + NADH  (cytosol)

Subsystem: Arginine and proline metabolism